One subsystem of AGORA 1.03 Actinomyces turicensis ACS-279-V-Col4, a genome-scale metabolic model of Actinomyces turicensis ACS-279-V-Col4: 4 reactions and 3 genes.

reaction | equation | compartment | EC | gene rule | PMID
flavin reductase (NAD) | H+ + NADH + Riboflavin => NAD+ + Reduced riboflavin | cytosol | 1.5.1.36, 1.5.1.41 | g.28017.CDS.1141 | -
GTP diphosphokinase | ATP + GTP => AMP + Guanosine 3-diphosphate 5-triphosphate + H+ | cytosol | 2.7.6.5 | g.28017.CDS.913 | -
Riboflavin Kinase | ATP + Riboflavin => ADP + FMN + H+ | cytosol | 2.7.1.26 | 883077.3.peg.1540 | -
FMN Adenylyltransferase | ATP + FMN + H+ => FAD + Diphosphate | cytosol | 2.7.7.2 | 883077.3.peg.1540 | -

Genes: g.28017.CDS.1141, 883077.3.peg.1540, g.28017.CDS.913

Subsystem: Vitamin B2 metabolism